One subsystem of iCre1355_hetero (pramotec/GSMN_chlamy), a genome-scale metabolic model of Chlamydomonas reinhardtii: 15 reactions and 22 genes.

1. ATP:D-fructose 6-phosphotransferase, chloroplast, EC 2.7.1.1, 2.7.1.4
   ATP + beta-D-fructose => ADP + beta-D-Fructose 6-phosphate + H+  (chloroplast)
   Genes: Cre01.g032700.t1.2 or Cre13.g561850.t1.1 or Cre02.g117500.t1.2

2. UDPglucose:D-glucose-6-phosphate 1-alpha-D-glucosyltransferase, nucleus, EC 2.4.1.15
   UDP-glucose + alpha-D-glucose 6 phosphate => UDP + alpha,alpha'-Trehalose 6-phosphate + H+  (nucleus)
   Genes: Cre06.g278221.t1.1 or Cre16.g686200.t1.1 or Cre16.g662350.t1.1

3. UTP---glucose-1-phosphate uridylyltransferase
   UTP + D-Glucose 1-phosphate + H+ => Diphosphate + UDP-glucose  (cytosol)
   Genes: Cre04.g229700.t1.2

4. UDP-glucose:D-fructose-6-phosphate 2-alpha-D-glucosyltransferase, EC 2.4.1.14
   UDP-glucose + beta-D-Fructose 6-phosphate => UDP + sucrose-6-phosphate + H+  (cytosol)
   Genes: Cre12.g524000.t1.2

5. beta-fructofuranosidase, EC 3.2.1.26
   sucrose-6-phosphate + H2O => beta-D-fructose + alpha-D-glucose 6 phosphate  (cytosol)
   Genes: Cre12.g488000.t1.2 or Cre12.g488050.t1.2 or Cre12.g507051.t1.1

6. ATP:D-fructose 6-phosphotransferase, EC 2.7.1.1, 2.7.1.4
   ATP + beta-D-fructose => ADP + beta-D-Fructose 6-phosphate + H+  (cytosol)
   Genes: Cre01.g032700.t1.2 or Cre13.g561850.t1.1 or Cre02.g117500.t1.2

7. UDPglucose:D-glucose-6-phosphate 1-alpha-D-glucosyltransferase, EC 2.4.1.15
   UDP-glucose + alpha-D-glucose 6 phosphate => UDP + alpha,alpha'-Trehalose 6-phosphate + H+  (cytosol)
   Genes: Cre06.g278221.t1.1 or Cre16.g686200.t1.1 or Cre16.g662350.t1.1

8. trehalose-phosphatase
   alpha,alpha'-Trehalose 6-phosphate + H2O => Trehalose + Phosphate  (cytosol)
   Genes: Cre12.g497750.t1.2 or Cre06.g278221.t1.1 or Cre16.g662350.t1.1

9. alpha,alpha-trehalase (glc-A), EC 3.2.1.20, 3.2.1.28
   Trehalose + H2O => 2 alpha-D-glucose  (cytosol)
   Genes: Cre03.g195600.t1.2

10. alpha,alpha-trehalase (glc-B), EC 3.2.1.28
   Trehalose + H2O => 2 beta-D-glucose  (cytosol)
   Genes: Cre03.g195600.t1.2

11. sucrose-phosphate phosphatase, EC 3.1.3.24
   sucrose-6-phosphate + H2O => Sucrose + Phosphate  (cytosol)
   Genes: Cre06.g283400.t1.2 or Cre36.g759647.t1.1 or Cre07.g348200.t1.1

12. sucrose alpha-glucohydrolase, EC 3.2.1.20, 3.2.1.26, 3.2.1.48
   Sucrose + H2O => beta-D-fructose + alpha-D-glucose  (cytosol)
   Genes: Cre12.g488000.t1.2 or Cre03.g194700.t1.1 or Cre12.g488050.t1.2 or Cre12.g507051.t1.1

13. UDP-glucose 6-dehydrogenase
   UDP-glucose + H2O + 2 NAD+ => UDP-D-glucuronate + 2 NADH + 3 H+  (cytosol)
   Genes: Cre07.g357200.t1.2 or Cre12.g532450.t1.2 or Cre06.g278185.t1.1

14. UDP-glucuronate 4-epimerase, EC 5.1.3.6
   UDP-D-glucuronate <=> UDP-D-galacturonate  (cytosol)
   Genes: Cre06.g278143.t1.1

15. UDP-glucuronate decarboxylase
   UDP-D-glucuronate + H+ => UDP-D-xylose + CO2  (cytosol)
   Genes: Cre03.g169400.t1.2

Genes: Cre06.g278143.t1.1, Cre03.g195600.t1.2, Cre01.g032700.t1.2, Cre13.g561850.t1.1, Cre02.g117500.t1.2, Cre12.g488000.t1.2, Cre12.g488050.t1.2, Cre12.g507051.t1.1, Cre03.g194700.t1.1, Cre06.g283400.t1.2, Cre36.g759647.t1.1, Cre07.g348200.t1.1, Cre12.g497750.t1.2, Cre06.g278221.t1.1, Cre16.g662350.t1.1, Cre12.g524000.t1.2, Cre16.g686200.t1.1, Cre03.g169400.t1.2, Cre07.g357200.t1.2, Cre12.g532450.t1.2, Cre06.g278185.t1.1, Cre04.g229700.t1.2

Subsystem: Starch and sucrose metabolism